blankName (saracardoso/Metabolic_Models): Drug metabolism (part 1 of 4)
Organism: Homo sapiens
572 reactions and 55 genes.

1. uptake of 1-OH-midazolam-glucuronide into hepatocytes
   1'-OH-midazolam-glucuronide [extracellular] -> 1'-OH-midazolam-glucuronide [cytosol]
   Evidence: PMID 17498391 Closed in the default model.

2. beta oxidation of 3-S-hydroxy-pravastatin-CoA to tatranor-CoA derivative in hepatocytes, mitochondria, EC 1.3.99.-, 4.2.1.17, 1.1.1.211, 2.3.1.16
   2 CoA + 2 FAD + 2 H2O + 2 NAD+ + 3'-S-hydroxy-pravastatin-CoA -> 2 acetyl-CoA + 2 FADH2 + 2 H+ + 2 NADH + O2 + 3'-S-hydroxy-pravastatin-tetranor-CoA  (mitochondria)
   Genes: ACADVL or HADHA or HADHB
   Evidence: PMID 1680649

3. 3HPVSTETCOAitm
   3'-S-hydroxy-pravastatin-tetranor-CoA [mitochondria] <-> 3'-S-hydroxy-pravastatin-tetranor-CoA [cytosol]

4. 3HPVSTEThc
   H2O + 3'-S-hydroxy-pravastatin-tetranor-CoA -> CoA + H+ + 3'-S-hydroxy-pravastatin-tetranor  (cytosol)

5. efflux of 3-S-hydroxy-pravastatin-tetranor into bile
   ATP [cytosol] + H2O [cytosol] + 3'-S-hydroxy-pravastatin-tetranor [cytosol] -> ADP [cytosol] + H+ [cytosol] + Pi [cytosol] + 3'-S-hydroxy-pravastatin-tetranor [extracellular]
   Genes: ABCC2 or ABCB11 or ABCG2
   Evidence: PMID 16714062, 17177112 Closed in the default model.

6. exit of 3-S-hydroxy-pravastatin-tetranor into hepatic vein
   3'-S-hydroxy-pravastatin-tetranor [cytosol] <-> 3'-S-hydroxy-pravastatin-tetranor [extracellular]
   Evidence: PMID 1680649, 11192473, 9804052, 16714062, 18563955

7. formation of 3-methoxy-acetaminophen in hepatocytes
   SAM + 3-hydroxy-acetaminophen -> H+ + SAH + 3-methoxy-acetaminophen  (cytosol)
   Evidence: PMID 6705983, 3936286, 12418493 Closed in the default model.

8. sulphation of 3-methoxy-acetaminophen in hepatocytes
   PAPS + SAH + 3-methoxy-acetaminophen -> PAP + SAM + sulphate-conjugate-3-methoxy-acetaminophen  (cytosol)
   Evidence: PMID 1026559, 11215692 Closed in the default model.

9. efflux of sulphate-conjugate-3-methoxy-acetaminophen into hepatic vein
   ATP [cytosol] + H2O [cytosol] + sulphate-conjugate-3-methoxy-acetaminophen [cytosol] -> ADP [cytosol] + H+ [cytosol] + Pi [cytosol] + sulphate-conjugate-3-methoxy-acetaminophen [extracellular]
   Evidence: PMID 1026559, 11215692 Closed in the default model.

10. 3MEACMPitr
   3-methoxy-acetaminophen [cytosol] -> 3-methoxy-acetaminophen [endoplasmic reticulum] Closed in the default model.

11. glucuronidation of 3-methoxy-acetaminophen in hepatocytes, EC 2.4.1.17
   SAH + UDP-glucuronate + 3-methoxy-acetaminophen -> SAM + UDP + glucuronide-conjugate of 3-methoxy-acetaminophen  (endoplasmic reticulum)
   Genes: UGT1A6 or UGT1A9 or UGT1A1
   Evidence: PMID 1026559, 11215692 Closed in the default model.

12. efflux of 3-OH-acetaminophen into hepatic vein
   ATP [cytosol] + H2O [cytosol] + 3-hydroxy-acetaminophen [cytosol] -> ADP [cytosol] + H+ [cytosol] + Pi [cytosol] + 3-hydroxy-acetaminophen [extracellular]
   Evidence: PMID 1026559, 11215692 Closed in the default model.

13. oxidation of 3-alpha-iso-pravastatin to 5,6-epoxy-3-alpha-iso-pravastatin in hepatocytes, EC 1.14.13.-
   H+ + NADPH + O2 + 3-alpha-iso-pravastatin -> H2O + NADP+ + 5,6-epoxy-3-alpha-iso-pravastatin  (endoplasmic reticulum)
   Genes: CYP3A4
   Evidence: PMID 9929499, 1680649, 9804052, 11192474 Closed in the default model.

14. 56EPPVSitr
   5,6-epoxy-3-alpha-iso-pravastatin [endoplasmic reticulum] -> 5,6-epoxy-3-alpha-iso-pravastatin [cytosol] Closed in the default model.

15. efflux of 5,6-epoxy-3-alpha-iso-pravastatin into bile
   ATP [cytosol] + H2O [cytosol] + 5,6-epoxy-3-alpha-iso-pravastatin [cytosol] -> ADP [cytosol] + H+ [cytosol] + Pi [cytosol] + 5,6-epoxy-3-alpha-iso-pravastatin [extracellular]
   Genes: ABCC2 or ABCB11 or ABCG2
   Evidence: PMID 16714062, 17177112 Closed in the default model.

16. exit of 5,6-epoxy-3-alpha-iso-pravastatin into hepatic vein
   5,6-epoxy-3-alpha-iso-pravastatin [cytosol] -> 5,6-epoxy-3-alpha-iso-pravastatin [extracellular]
   Evidence: PMID 1680649, 11192473, 9804052, 16714062, 18563955 Closed in the default model.

17. exit of 5-hydroxy-fluvastatin-glucuronide into hepatic vein for excretion in urine
   5-hydroxy-fluvastatin-glucuronide [cytosol] -> 5-hydroxy-fluvastatin-glucuronide [extracellular]
   Evidence: PMID 8104114, 11368292 Closed in the default model.

18. conversion of 6-beta-carboxy simvastatin lactone to acid form, EC 3.1.1.2
   H2O + 6'-beta-carboxy-simvastatin-lactone form -> H+ + 6'-beta-carboxy-simvastatin-acid form  (cytosol)
   Genes: PON3
   Evidence: PMID 1976071, 9321523 Closed in the default model.

19. efflux of 6-beta-carboxy-simvastatin-acid form into bile
   ATP [cytosol] + H2O [cytosol] + 6'-beta-carboxy-simvastatin-acid form [cytosol] -> ADP [cytosol] + H+ [cytosol] + Pi [cytosol] + 6'-beta-carboxy-simvastatin-acid form [extracellular] Closed in the default model.

20. uptake of 6-beta-hydroxy-lovastatin by hepatocytes
   6'-beta-hydroxy-lovastatin lactone form [extracellular] -> 6'-beta-hydroxy-lovastatin lactone form [cytosol]
   Evidence: PMID 16714062, 19785645 Closed in the default model.

21. conversion of lactone form of 6-beta-hydroxy-lovastatin to acid form, EC 3.1.1.2
   H2O + 6'-beta-hydroxy-lovastatin lactone form -> H+ + 6'-beta-hydroxy-lovastatin-acid form  (cytosol)
   Genes: PON3
   Evidence: PMID 7905377 Closed in the default model.

22. acid catalyzed rearrangement of 6-beta-hydroxy-lovastatin-acid form
   6'-beta-hydroxy-lovastatin-acid form -> 3'-hydroxy-iso-delta-4',5'-hydroxy acid form of lovastatin  (cytosol)
   Evidence: PMID 7905377 Closed in the default model.

23. release of 3-hydroxy-iso-delta-4,5-hydroxy acid form of lovastatin into bile
   ATP [cytosol] + H2O [cytosol] + 3'-hydroxy-iso-delta-4',5'-hydroxy acid form of lovastatin [cytosol] -> ADP [cytosol] + H+ [cytosol] + Pi [cytosol] + 3'-hydroxy-iso-delta-4',5'-hydroxy acid form of lovastatin [extracellular]
   Genes: ABCB1 Closed in the default model.

24. conversion of 6-beta-hydroxy-methyl simvastatin lactone to acid form, EC 3.1.1.2
   H2O + 6'-beta-hydroxy-methyl-simvastatin-lactone form -> H+ + 6'-beta-hydroxy-methyl-simvastatin-acid form  (cytosol)
   Genes: PON3
   Evidence: PMID 1976071, 9321523 Closed in the default model.

25. efflux of 6-beta-hydroxy-methyl-simvastatin-acid into bile
   ATP [cytosol] + H2O [cytosol] + 6'-beta-hydroxy-methyl-simvastatin-acid form [cytosol] -> ADP [cytosol] + H+ [cytosol] + Pi [cytosol] + 6'-beta-hydroxy-methyl-simvastatin-acid form [extracellular] Closed in the default model.

26. uptake of 6-exomethylene-lovastatin by hepatocytes
   6'-exomethylene-lovastatin lactone form [extracellular] -> 6'-exomethylene-lovastatin lactone form [cytosol]
   Evidence: PMID 16714062, 19785645 Closed in the default model.

27. conversion of lactone form of 6-exomethylene-lovastatin to acid form, EC 3.1.1.2
   H2O + 6'-exomethylene-lovastatin lactone form -> H+ + 6'-exomethylene-lovastatin-acid form  (cytosol)
   Genes: PON3
   Evidence: PMID 9929499, 15772423, 1929403 Closed in the default model.

28. release of 6-exomethylene-lovastatin-acid form into bile
   ATP [cytosol] + H2O [cytosol] + 6'-exomethylene-lovastatin-acid form [cytosol] -> ADP [cytosol] + H+ [cytosol] + Pi [cytosol] + 6'-exomethylene-lovastatin-acid form [extracellular]
   Genes: ABCB1 Closed in the default model.

29. exit of 6-hydroxy-fluvastatin-glucuronide into hepatic vein for excretion in urine
   6-hydroxy-fluvastatin-glucuronide [cytosol] -> 6-hydroxy-fluvastatin-glucuronide [extracellular]
   Evidence: PMID 8104114, 11368292 Closed in the default model.

30. efflux of 6-hydroxy-fluvastatin into bile for excretion into faeces
   ATP [cytosol] + H2O [cytosol] + 6-hydroxy-fluvastatin [cytosol] -> ADP [cytosol] + H+ [cytosol] + Pi [cytosol] + 6-hydroxy-fluvastatin [extracellular] Closed in the default model.

31. oxidation of 3-alpha-iso-pravastatin to 7-hydroxy-3-alpha-iso-pravastatin in hepatocytes, EC 1.14.13.-
   H+ + NADPH + O2 + 3-alpha-iso-pravastatin -> H2O + NADP+ + 7-hydroxy-3-alpha-iso-pravastatin  (endoplasmic reticulum)
   Genes: CYP3A4
   Evidence: PMID 9929499, 1680649, 9804052, 11192474 Closed in the default model.

32. 7HPVSitr
   7-hydroxy-3-alpha-iso-pravastatin [endoplasmic reticulum] -> 7-hydroxy-3-alpha-iso-pravastatin [cytosol] Closed in the default model.

33. efflux of 7-hydroxy-3-alpha-iso-pravastatin into bile
   ATP [cytosol] + H2O [cytosol] + 7-hydroxy-3-alpha-iso-pravastatin [cytosol] -> ADP [cytosol] + H+ [cytosol] + Pi [cytosol] + 7-hydroxy-3-alpha-iso-pravastatin [extracellular]
   Genes: ABCC2 or ABCB11 or ABCG2
   Evidence: PMID 16714062, 17177112 Closed in the default model.

34. exit of 7-hydroxy-3-alpha-iso-pravastatin into hepatic vein
   7-hydroxy-3-alpha-iso-pravastatin [cytosol] -> 7-hydroxy-3-alpha-iso-pravastatin [extracellular]
   Evidence: PMID 1680649, 11192473, 9804052, 16714062, 18563955 Closed in the default model.

35. uptake of allopurinol by the enterocytes
   H+ [extracellular] + allopurinol [extracellular] -> H+ [cytosol] + allopurinol [cytosol]
   Genes: SLC28A3
   Evidence: PMID 17655371 Closed in the default model.

36. oxidation of allopurinol to oxypurinol in hepatocytes, EC 1.17.3.2, 1.2.3.1
   H2O + O2 + allopurinol -> H2O2 + oxypurinol  (cytosol)
   Genes: AOX1 or XDH
   Evidence: PMID 17655371

37. conjugation of oxypurinol to oxypurinol-1-riboside
   oxypurinol + udp-ribose -> H+ + UDP + oxypurinol-1-riboside  (cytosol)
   Evidence: PMID 17655371 Closed in the default model.

38. release of oxypurinol-1-riboside into hepatic vein
   oxypurinol-1-riboside [cytosol] -> oxypurinol-1-riboside [extracellular]
   Evidence: PMID 17655371 Closed in the default model.

39. conjugation of oxypurinol to oxypurinol-7-riboside
   oxypurinol + udp-ribose -> H+ + UDP + oxypurinol-7-riboside  (cytosol)
   Evidence: PMID 17655371 Closed in the default model.

40. release of oxypurinol-7-riboside into hepatic vein
   oxypurinol-7-riboside [cytosol] -> oxypurinol-7-riboside [extracellular]
   Evidence: PMID 17655371 Closed in the default model.

41. release of oxypurinol into portal blood
   H+ [cytosol] + oxypurinol [cytosol] <-> H+ [extracellular] + oxypurinol [extracellular]
   Evidence: PMID 17655371

42. uptake of oxypurinol by hepatocytes
   oxypurinol [extracellular] -> oxypurinol [cytosol]
   Genes: SLC22A7
   Evidence: PMID 17655371 Closed in the default model.

43. uptake of allopurinol by the hepatocytes
   allopurinol [extracellular] <-> allopurinol [cytosol]
   Genes: SLC22A7
   Evidence: PMID 17655371

44. uptake of allopurinol by the enterocytes
   Na+ [extracellular] + allopurinol [extracellular] -> Na+ [cytosol] + allopurinol [cytosol]
   Genes: SLC28A2 or SLC28A1 or SLC28A3
   Evidence: PMID 14625347, 17722647 Closed in the default model.

45. efflux of AM1Ac-cyclosporine into hepatic vein
   AM1Ac (cyclosporine) [cytosol] -> AM1Ac (cyclosporine) [extracellular]
   Evidence: PMID 1788988, 8361996, 8595701, 3276417 Closed in the default model.

46. efflux of AM1c-glucuronide into bile
   ATP [cytosol] + H2O [cytosol] + AM1c-glucuronide (cyclosporine) [cytosol] -> ADP [cytosol] + H+ [cytosol] + Pi [cytosol] + AM1c-glucuronide (cyclosporine) [extracellular]
   Evidence: PMID 8361996, 8595701, 3276417, 1788988 Closed in the default model.

47. release of S-carboxy ibuprofen glucuronide into hepatic vein
   S-carboxy ibuprofen glucuronide [cytosol] -> S-carboxy ibuprofen glucuronide [extracellular]
   Evidence: PMID 9515184 Closed in the default model.

48. de-lactonization of cerivastatin-M31 to cerivastatin-M23 in hepatocytes
   H+ + H2O + SAH + cerivastatin-M31 -> SAM + cerivastatin-M23  (cytosol)
   Evidence: PMID 9172950, 11950779, 15801541 Closed in the default model.

49. efflux of cerivastatin-M23 into bile
   ATP [cytosol] + H2O [cytosol] + cerivastatin-M23 [cytosol] -> ADP [cytosol] + H+ [cytosol] + Pi [cytosol] + cerivastatin-M23 [extracellular]
   Genes: ABCG2 Closed in the default model.

50. exit of cerivastatin-M23 into hepatic vein
   cerivastatin-M23 [cytosol] -> cerivastatin-M23 [extracellular]
   Evidence: PMID 10976657 Closed in the default model.

51. exit of deoxy-fluvastatin-dinor into hepatic vein for excretion in urine
   deoxy-fluvastatin-dinor [cytosol] -> deoxy-fluvastatin-dinor [extracellular]
   Evidence: PMID 8104114, 11368292 Closed in the default model.

52. efflux of N-desisopropyl-fluvastatin into bile for excretion into faeces
   ATP [cytosol] + H2O [cytosol] + N-desisopropyl-fluvastatin [cytosol] -> ADP [cytosol] + H+ [cytosol] + Pi [cytosol] + N-desisopropyl-fluvastatin [extracellular] Closed in the default model.

53. efflux of 31-O-Desmethyl,19-Hydroxy,37, 39-Epoxy-tacrolimus into bile
   ATP [cytosol] + H2O [cytosol] + 31-O-Desmethyl,19-Hydroxy,37, 39-Epoxy-tacrolimus [cytosol] -> ADP [cytosol] + H+ [cytosol] + Pi [cytosol] + 31-O-Desmethyl,19-Hydroxy,37, 39-Epoxy-tacrolimus [extracellular]
   Evidence: PMID 10348790, 17965516, 12190331, 7534100 Closed in the default model.

54. exit of 31-O-Desmethyl,19-Hydroxy,37, 39-Epoxy-tacrolimus into hepatic vein
   31-O-Desmethyl,19-Hydroxy,37, 39-Epoxy-tacrolimus [cytosol] -> 31-O-Desmethyl,19-Hydroxy,37, 39-Epoxy-tacrolimus [extracellular]
   Evidence: PMID 10348790, 17965516, 12190331, 7534100 Closed in the default model.

55. exit of des-isopropyl-dihydro-fluvastatin-tetranor-glucuronide into hepatic vein for excretion in urine
   des-isopropyl-dihydro-fluvastatin-tetranor-glucuronide [cytosol] -> des-isopropyl-dihydro-fluvastatin-tetranor-glucuronide [extracellular]
   Evidence: PMID 8104114, 11368292 Closed in the default model.

56. exit of des-isopropyl-dihydro-fluvastatin-tetranor into hepatic vein for excretion in urine
   des-isopropyl-dihydro-fluvastatin-tetranor [cytosol] -> des-isopropyl-dihydro-fluvastatin-tetranor [extracellular]
   Evidence: PMID 8104114, 11368292 Closed in the default model.

57. efflux of glucuronide-conjugate of 3-methoxy-acetaminophen into hepatic vein
   ATP [cytosol] + H2O [cytosol] + glucuronide-conjugate of 3-methoxy-acetaminophen [cytosol] -> ADP [cytosol] + H+ [cytosol] + Pi [cytosol] + glucuronide-conjugate of 3-methoxy-acetaminophen [extracellular]
   Evidence: PMID 1026559, 11215692 Closed in the default model.

58. efflux of glucuronide-thiomethyl-acetaminophen conjugate into hepatic vein
   ATP [cytosol] + H2O [cytosol] + glucuronide-thiomethyl-acetaminophen conjugate [cytosol] -> ADP [cytosol] + H+ [cytosol] + Pi [cytosol] + glucuronide-thiomethyl-acetaminophen conjugate [extracellular]
   Evidence: PMID 1026559, 11215692 Closed in the default model.

59. uptake of ibuprofen-R into hepatocytes
   urate [cytosol] + ibuprofen-R [extracellular] -> urate [extracellular] + ibuprofen-R [cytosol]
   Evidence: PMID 9918568, 21389119, 10462545, 18309312, 12883891 Closed in the default model.

60. thioesterification of ibuprofen_R in hepatocytes, EC 6.2.1.3
   ATP + CoA + ibuprofen-R -> AMP + PPi + ibuprofen-CoA-R form  (cytosol)
   Genes: ACSL1
   Evidence: PMID 10725307, 1859831, 8381432, 18988084

61. chiral conversion of R to S form of iburpofen in hepatocytes, EC 5.1.99.4
   ibuprofen-CoA-R form <-> ibuprofen-CoA-S form  (cytosol)
   Genes: AMACR
   Evidence: PMID 8381432, 19949916

62. hydrolysis of ibuprofen-CoA in hepatocytes, EC 3.1.2.2, 3.1.2.27, 3.1.2.-
   H2O + ibuprofen-CoA-S form -> CoA + H+ + ibuprofen-S  (cytosol)
   Genes: ACOT8 or ACOT2 or ACOT11 or ACOT4
   Evidence: PMID 9299485 Closed in the default model.

63. biliary excretion of ibuprofen from hepatocytes
   ATP [cytosol] + H2O [cytosol] + ibuprofen-S [cytosol] -> ADP [cytosol] + H+ [cytosol] + Pi [cytosol] + ibuprofen-S [extracellular]
   Evidence: PMID 20032540 Closed in the default model.

64. uptake of ibuprofen-S into hepatocytes
   urate [cytosol] + ibuprofen-S [extracellular] -> urate [extracellular] + ibuprofen-S [cytosol]
   Evidence: PMID 9918568, 21389119, 10462545, 18309312, 12883891 Closed in the default model.

65. IBUP_Sitr
   ibuprofen-S [cytosol] -> ibuprofen-S [endoplasmic reticulum] Closed in the default model.

66. glucuronidation of ibuprofen in hepatocytes, EC 2.4.1.17
   UDP-glucuronate + ibuprofen-S -> UDP + ibuprofen acyl glucuronide  (endoplasmic reticulum)
   Genes: UGT2B7 or UGT1A9 or UGT1A3
   Evidence: PMID 21862693, 11154740, 10836148, 20926620 Closed in the default model.

67. IBUPGLUCitr
   ibuprofen acyl glucuronide [endoplasmic reticulum] -> ibuprofen acyl glucuronide [cytosol] Closed in the default model.

68. release of iboprofen acyl glucuronides into the portal blood
   ATP [cytosol] + H2O [cytosol] + ibuprofen acyl glucuronide [cytosol] -> ADP [cytosol] + H+ [cytosol] + Pi [cytosol] + ibuprofen acyl glucuronide [extracellular]
   Evidence: PMID 19889793 Closed in the default model.

69. uptake of ibuprofen acyl glucuronide into hepatocytes
   ibuprofen acyl glucuronide [extracellular] -> ibuprofen acyl glucuronide [cytosol] Closed in the default model.

70. oxidation of S-ibuprofen to 1-hydroxy ibuprofen, EC 1.14.13.-
   H+ + NADPH + O2 + ibuprofen-S -> H2O + NADP+ + 1-hydroxy S-ibuprofen  (endoplasmic reticulum)
   Genes: CYP2C9
   Evidence: PMID 12296989 Closed in the default model.

71. glucuronidation of 1-hydroxy ibuprofen, EC 2.4.1.17
   UDP-glucuronate + 1-hydroxy S-ibuprofen -> UDP + 1-hydroxy S-ibuprofen-glucuronide  (endoplasmic reticulum)
   Genes: UGT2B7 or UGT1A9 or UGT1A3
   Evidence: PMID 9515184 Closed in the default model.

72. 1HIBUPGLUitr
   1-hydroxy S-ibuprofen-glucuronide [endoplasmic reticulum] -> 1-hydroxy S-ibuprofen-glucuronide [cytosol] Closed in the default model.

73. release of 1-hydroxy S-ibuprofen-glucuronide into hepatic vein
   1-hydroxy S-ibuprofen-glucuronide [cytosol] -> 1-hydroxy S-ibuprofen-glucuronide [extracellular]
   Evidence: PMID 9515184 Closed in the default model.

74. 1HIBUP_Sitr
   1-hydroxy S-ibuprofen [endoplasmic reticulum] -> 1-hydroxy S-ibuprofen [cytosol] Closed in the default model.

75. release of 1-hydroxy-ibuprofen into hepatic vein
   1-hydroxy S-ibuprofen [cytosol] -> 1-hydroxy S-ibuprofen [extracellular]
   Evidence: PMID 9515184 Closed in the default model.

76. oxidation of S-ibuprofen to 2-hydroxy-ibuprofen in heaptocytes, EC 1.14.13.-, 1.14.14.1
   H+ + NADPH + O2 + ibuprofen-S -> H2O + NADP+ + 2-hydroxy-S-ibuprofen  (endoplasmic reticulum)
   Genes: CYP2C9 or CYP2C8 or CYP3A4 or CYP2C19
   Evidence: PMID 9296349, 12296989, 18787056 Closed in the default model.

77. glucuronidation of S-2-hydroxy ibuprofen, EC 2.4.1.17
   UDP-glucuronate + 2-hydroxy-S-ibuprofen -> UDP + 2-hydroxy S-ibuprofen-glucuronide  (endoplasmic reticulum)
   Genes: UGT2B7 or UGT1A9 or UGT1A3
   Evidence: PMID 9515184 Closed in the default model.

78. 2HIBUPGLUC_Sitr
   2-hydroxy S-ibuprofen-glucuronide [endoplasmic reticulum] -> 2-hydroxy S-ibuprofen-glucuronide [cytosol] Closed in the default model.

79. release of 2-hydroxy S-ibuprofen-glucuronide into hepatic vein
   2-hydroxy S-ibuprofen-glucuronide [cytosol] -> 2-hydroxy S-ibuprofen-glucuronide [extracellular]
   Evidence: PMID 9515184 Closed in the default model.

80. 2HIBUP_Sitr
   2-hydroxy-S-ibuprofen [endoplasmic reticulum] -> 2-hydroxy-S-ibuprofen [cytosol] Closed in the default model.

81. release of S-2-hydroxy-ibuprofen into hepatic vein
   2-hydroxy-S-ibuprofen [cytosol] -> 2-hydroxy-S-ibuprofen [extracellular]
   Evidence: PMID 9515184 Closed in the default model.

82. oxidation of S-ibuprofen to 3-hydroxy-ibuprofen in heaptocytes, EC 1.14.13.-, 1.14.14.1
   H+ + NADPH + O2 + ibuprofen-S -> H2O + NADP+ + 3-hydroxy S-ibuprofen  (endoplasmic reticulum)
   Genes: CYP2C9 or CYP2C8 or CYP3A4 or CYP2C19
   Evidence: PMID 9296349, 18787056 Closed in the default model.

83. glucuronidation of S-3-hydroxy ibuprofen, EC 2.4.1.17
   UDP-glucuronate + 3-hydroxy S-ibuprofen -> UDP + 3-hydroxy S-ibuprofen-glucuronide  (endoplasmic reticulum)
   Genes: UGT2B7 or UGT1A9 or UGT1A3
   Evidence: PMID 9515184 Closed in the default model.

84. 3HIBUPGLUC_Sitr
   3-hydroxy S-ibuprofen-glucuronide [endoplasmic reticulum] -> 3-hydroxy S-ibuprofen-glucuronide [cytosol] Closed in the default model.

85. release of 3-hydroxy S-ibuprofen-glucuronide into hepatic vein
   3-hydroxy S-ibuprofen-glucuronide [cytosol] -> 3-hydroxy S-ibuprofen-glucuronide [extracellular]
   Evidence: PMID 9515184 Closed in the default model.

86. 3HIBUP_Sitr
   3-hydroxy S-ibuprofen [endoplasmic reticulum] -> 3-hydroxy S-ibuprofen [cytosol] Closed in the default model.

87. release of S-3-hydroxy-ibuprofen into hepatic vein
   3-hydroxy S-ibuprofen [cytosol] -> 3-hydroxy S-ibuprofen [extracellular]
   Evidence: PMID 9515184 Closed in the default model.

88. oxidation of S-3-hydroxy ibuprofen to S-carboxy ibuprofen, EC 1.14.13.-
   O2 + 3-hydroxy S-ibuprofen -> H+ + H2O + S-carboxy ibuprofen  (cytosol)
   Genes: CYP2C9
   Evidence: PMID 9515184, 12296989, 9296349 Closed in the default model.

89. release of S-carboxy ibuprofen into hepatic vein
   S-carboxy ibuprofen [cytosol] -> S-carboxy ibuprofen [extracellular]
   Evidence: PMID 9515184 Closed in the default model.

90. CARIBUP_Sitr
   S-carboxy ibuprofen [cytosol] -> S-carboxy ibuprofen [endoplasmic reticulum] Closed in the default model.

91. glucuronidation of S-carboxy ibuprofen, EC 2.4.1.17
   UDP-glucuronate + S-carboxy ibuprofen -> UDP + S-carboxy ibuprofen glucuronide  (endoplasmic reticulum)
   Genes: UGT2B7 or UGT1A9 or UGT1A3
   Evidence: PMID 9515184 Closed in the default model.

92. passive diffusion of ibuprofen_S
   ibuprofen-S [extracellular] -> ibuprofen-S [cytosol]
   Evidence: PMID 20726987 Closed in the default model.

93. taurine conjugation of S-ibuprofen
   taurine + ibuprofen-CoA-S form -> CoA + H+ + taurine conjugate of S-ibuprofen  (cytosol)

94. release of taurine conjugate of S-ibuprofen into hepatic vein
   taurine conjugate of S-ibuprofen [cytosol] <-> taurine conjugate of S-ibuprofen [extracellular]
   Evidence: PMID 9515184

95. passive diffusion of ibuprofen_R
   ibuprofen-R [extracellular] <-> ibuprofen-R [cytosol]
   Evidence: PMID 20726987

96. IBUP_Ritr
   ibuprofen-R [cytosol] -> ibuprofen-R [endoplasmic reticulum] Closed in the default model.

97. oxidation of R-ibuprofen to 2-hydroxy-ibuprofen in heaptocytes, EC 1.14.13.-, 1.14.14.1
   H+ + NADPH + O2 + ibuprofen-R -> H2O + NADP+ + 2-hydroxy-R-ibuprofen  (endoplasmic reticulum)
   Genes: CYP2C9 or CYP2C8 or CYP3A4 or CYP2C19
   Evidence: PMID 9296349, 18787056 Closed in the default model.

98. 2HIBUP_Ritr
   2-hydroxy-R-ibuprofen [endoplasmic reticulum] -> 2-hydroxy-R-ibuprofen [cytosol] Closed in the default model.

99. release of R-2-hydroxy-ibuprofen into hepatic vein
   2-hydroxy-R-ibuprofen [cytosol] -> 2-hydroxy-R-ibuprofen [extracellular]
   Evidence: PMID 9515184 Closed in the default model.

100. oxidation of R-ibuprofen to 3-hydroxy-ibuprofen in heaptocytes, EC 1.14.13.-, 1.14.14.1
   H+ + NADPH + O2 + ibuprofen-R -> H2O + NADP+ + 3-hydroxy R-ibuprofen  (endoplasmic reticulum)
   Genes: CYP2C9 or CYP2C8 or CYP3A4 or CYP2C19
   Evidence: PMID 9296349, 18787056 Closed in the default model.

101. 3HIBUP_Ritr
   3-hydroxy R-ibuprofen [endoplasmic reticulum] -> 3-hydroxy R-ibuprofen [cytosol] Closed in the default model.

102. release of R-3-hydroxy-ibuprofen into hepatic vein
   3-hydroxy R-ibuprofen [cytosol] -> 3-hydroxy R-ibuprofen [extracellular]
   Evidence: PMID 9515184 Closed in the default model.

103. oxidation of R-3-hydroxy ibuprofen to R-carboxy ibuprofen, EC 1.14.13.-
   O2 + 3-hydroxy R-ibuprofen -> H+ + H2O + R-carboxy ibuprofen  (cytosol)
   Genes: CYP2C9
   Evidence: PMID 9515184, 12296989, 9296349 Closed in the default model.

104. release of R-carboxy ibuprofen into hepatic vein
   R-carboxy ibuprofen [cytosol] -> R-carboxy ibuprofen [extracellular]
   Evidence: PMID 9515184 Closed in the default model.

105. uptake of Losartan-E3174 into hepatocytes via diffusion
   Losartan-E3174/ losartan-M6 [extracellular] -> Losartan-E3174/ losartan-M6 [cytosol]
   Evidence: PMID 16029066 Closed in the default model.

106. efflux of Losartan-N1-glucuronide into hepatic vein
   Losartan-N1-glucuronide [cytosol] -> Losartan-N1-glucuronide [extracellular]
   Evidence: PMID 9918907, 16029066, 9518174, 1352222 Closed in the default model.

107. efflux of Losartan-M1 into hepatic vein
   Losartan-M1 [cytosol] -> Losartan-M1 [extracellular]
   Evidence: PMID 9918907, 16029066, 9518174, 1352222 Closed in the default model.

108. efflux of Losartan-M2 into hepatic vein
   Losartan-M2 [cytosol] -> Losartan-M2 [extracellular]
   Evidence: PMID 9918907, 16029066, 9518174, 1352222 Closed in the default model.

109. efflux of Losartan-M4 (glucuronide derivative) into hepatic vein
   Losartan-M4 (glucuronide derivative) [cytosol] -> Losartan-M4 (glucuronide derivative) [extracellular]
   Evidence: PMID 9918907, 16029066, 9518174, 1352222 Closed in the default model.

110. efflux of Losartan-M5 into hepatic vein
   Losartan-M5 [cytosol] -> Losartan-M5 [extracellular]
   Evidence: PMID 9918907, 16029066, 9518174, 1352222 Closed in the default model.

111. uptake of Losartan-N2-glucuronide / Losartan-M7 into hepatocytes via diffusion
   Losartan-N2-glucuronide / Losartan-M7 [extracellular] -> Losartan-N2-glucuronide / Losartan-M7 [cytosol]
   Evidence: PMID 16029066 Closed in the default model.

112. efflux of N-desmethyl-rosuvastatin into bile
   ATP [cytosol] + H2O [cytosol] + N-desmethyl-rosuvastatin [cytosol] -> ADP [cytosol] + H+ [cytosol] + Pi [cytosol] + N-desmethyl-rosuvastatin [extracellular]
   Genes: ABCG2 Closed in the default model.

113. oxidation of nifepine to nitropyridine metabolite in hepatocytes
   NADP+ + nifedipine -> H+ + NADPH + Nitropyridine metabolite of nifedipine  (cytosol)
   Evidence: PMID 3203042, 12814972, 3609112 Closed in the default model.

114. exit of nitropyridine metabolite of nifedipine into portal vein
   Nitropyridine metabolite of nifedipine [cytosol] -> Nitropyridine metabolite of nifedipine [extracellular]
   Evidence: PMID 3203042 Closed in the default model.

115. NFDNPYitr
   Nitropyridine metabolite of nifedipine [cytosol] -> Nitropyridine metabolite of nifedipine [endoplasmic reticulum] Closed in the default model.

116. demethylation of nitropyridine metabolite of nifedipine in hepatocytes
   SAH + Nitropyridine metabolite of nifedipine -> SAM + acid metabolite of nifedipine  (endoplasmic reticulum)
   Evidence: PMID 3203042, 12814972, 3609112 Closed in the default model.

117. oxidation of acid metabolite of nifedipine in hepatocytes, EC 1.14.13.-, 1.14.14.1
   H+ + NADPH + O2 + acid metabolite of nifedipine -> H2O + NADP+ + hydroxy metabolite of nifedipine  (endoplasmic reticulum)
   Genes: CYP3A5 or CYP3A4
   Evidence: PMID 3203042, 12814972, 3609112

118. NFDOHitr
   hydroxy metabolite of nifedipine [endoplasmic reticulum] <-> hydroxy metabolite of nifedipine [cytosol]

119. lactonization of hydroxy metabolite of nifedipine in hepatocytes
   H+ + hydroxy metabolite of nifedipine <-> H2O + lactone form of nifedipine  (cytosol)
   Evidence: PMID 3203042, 12814972, 3609112

120. exit of lactone form of nifedipine into portal vein
   lactone form of nifedipine [cytosol] <-> lactone form of nifedipine [extracellular]
   Evidence: PMID 3203042

121. exit of hydroxy metabolite of nifedipine into portal vein
   hydroxy metabolite of nifedipine [cytosol] -> hydroxy metabolite of nifedipine [extracellular]
   Evidence: PMID 3203042 Closed in the default model.

122. NFDACitr
   acid metabolite of nifedipine [endoplasmic reticulum] <-> acid metabolite of nifedipine [cytosol]

123. exit of acid metabolite of nifedipine into portal vein
   acid metabolite of nifedipine [cytosol] <-> acid metabolite of nifedipine [extracellular]
   Evidence: PMID 3203042

124. efflux of pitavastatin-M3 into bile
   ATP [cytosol] + H2O [cytosol] + pitavastatin-M3 [cytosol] -> ADP [cytosol] + H+ [cytosol] + Pi [cytosol] + pitavastatin-M3 [extracellular]
   Genes: ABCG2 Closed in the default model.

125. efflux of rosuvastatin-5S-lactone into bile
   ATP [cytosol] + H2O [cytosol] + rosuvastatin-5S-lactone [cytosol] -> ADP [cytosol] + H+ [cytosol] + Pi [cytosol] + rosuvastatin-5S-lactone [extracellular]
   Genes: ABCG2 Closed in the default model.

126. conversion of lactone to open acid form of rosuvastatin, EC 3.1.1.81
   2 H2O + rosuvastatin-5S-lactone -> 2 H+ + rosuvastatin  (cytosol)
   Genes: PON3
   Evidence: PMID 14693307, 11256847, 22108655, 11950779, 15801541 Closed in the default model.

127. efflux of rosuvastatin by BCRP from the enterocytes into lumen
   ATP [cytosol] + H2O [cytosol] + rosuvastatin [cytosol] -> ADP [cytosol] + H+ [cytosol] + Pi [cytosol] + rosuvastatin [extracellular]
   Genes: ABCG2 Closed in the default model.

128. uptake of rosuvastatin by enterocytes
   HCO3- [cytosol] + rosuvastatin [extracellular] -> HCO3- [extracellular] + rosuvastatin [cytosol]
   Genes: SLCO1A2 or SLCO2B1 Closed in the default model.

129. uptake of 4-hydroxy-atorvastatin-lactone into hepatocytes
   HCO3- [cytosol] + 4-hydroxy-atorvastatin-lactone / para-hydroxy-atorvastatin lactone [extracellular] <-> HCO3- [extracellular] + 4-hydroxy-atorvastatin-lactone / para-hydroxy-atorvastatin lactone [cytosol]
   Genes: SLCO1B1 or SLCO2B1

130. uptake of atorvastatin by enterocytes
   HCO3- [cytosol] + atorvastatin-acid [extracellular] <-> HCO3- [extracellular] + atorvastatin-acid [cytosol]
   Genes: SLCO2B1

131. uptake of atorvastatin by enterocytes by MCT1
   H+ [extracellular] + atorvastatin-acid [extracellular] <-> H+ [cytosol] + atorvastatin-acid [cytosol]
   Genes: SLC16A1
   Evidence: PMID 10751037, 14695265, 9639576

132. efflux of atorvastatin acid by P-gp from the enterocytes into lumen, EC 3.6.3.44
   ATP [cytosol] + H2O [cytosol] + atorvastatin-acid [cytosol] -> ADP [cytosol] + H+ [cytosol] + Pi [cytosol] + atorvastatin-acid [extracellular]
   Genes: ABCB1
   Evidence: PMID 10751037, 15616150 Closed in the default model.

133. passive diffusion of atorvastatin into enterocytes
   atorvastatin-acid [extracellular] -> atorvastatin-acid [cytosol]
   Evidence: PMID 21710988, 14531725 Closed in the default model.

134. lactonization of atorvastatin in hepatocytes
   ATP + atorvastatin-acid -> AMP + PPi + atorvastatin-lactone  (cytosol)
   Evidence: PMID 11038166, 14531725, 11950779 Closed in the default model.

135. conversion of lactone to acid form of atorvastatin in hepatocytes, EC 3.1.1.2
   H2O + atorvastatin-lactone -> H+ + atorvastatin-acid  (cytosol)
   Genes: PON3
   Evidence: PMID 11038166, 14531725, 11950779 Closed in the default model.

136. ATVACIDitr
   atorvastatin-acid [cytosol] -> atorvastatin-acid [endoplasmic reticulum] Closed in the default model.

137. oxidation of atorvastatin acid to 2-hydroxy-atorvastatin-acid in hepatocytes, EC 1.14.13.-, 1.14.14.1
   H+ + NADPH + O2 + atorvastatin-acid -> H2O + NADP+ + 2-hydroxy-atorvastatin-acid / ortho-hydroxy-atorvastatin acid  (endoplasmic reticulum)
   Genes: CYP3A5 or CYP2C8 or CYP3A4
   Evidence: PMID 14531725, 9804052, 12036392, 15998357, 16388406, 18720283 Closed in the default model.

138. glucuronidation of 2-hydroxy-atorvastatin-acid in hepatocytes, EC 2.4.1.17
   UDP-glucuronate + 2-hydroxy-atorvastatin-acid / ortho-hydroxy-atorvastatin acid -> UDP + 2-hydroxy-atorvastatin-acyl-glucuronide  (endoplasmic reticulum)
   Genes: UGT1A3 or UGT1A4
   Evidence: PMID 17470524, 16258024 Closed in the default model.

139. 2HATVACIDGLUCitr
   2-hydroxy-atorvastatin-acyl-glucuronide [endoplasmic reticulum] -> 2-hydroxy-atorvastatin-acyl-glucuronide [cytosol] Closed in the default model.

140. efflux of 2-hydroxy-atorvastatin-acyl-glucuronide into bile
   ATP [cytosol] + H2O [cytosol] + 2-hydroxy-atorvastatin-acyl-glucuronide [cytosol] -> ADP [cytosol] + H+ [cytosol] + Pi [cytosol] + 2-hydroxy-atorvastatin-acyl-glucuronide [extracellular]
   Genes: ABCC2 or ABCB1
   Evidence: PMID 17470524, 16258024 Closed in the default model.

141. 2HATVACIDitr
   2-hydroxy-atorvastatin-acid / ortho-hydroxy-atorvastatin acid [endoplasmic reticulum] -> 2-hydroxy-atorvastatin-acid / ortho-hydroxy-atorvastatin acid [cytosol] Closed in the default model.

142. conversion of 2-hydroxy-atorvastatin-acid to its lactone form in hepatocytes
   ATP + 2-hydroxy-atorvastatin-acid / ortho-hydroxy-atorvastatin acid -> AMP + PPi + 2-hydroxy-atorvastatin-lactone / ortho-hydroxy-atorvastatin lactone  (cytosol)
   Evidence: PMID 11038166, 14531725, 11950779 Closed in the default model.